Exchange and demand reactions in Limosilactobacillus reuteri
Subsystem of Lreu_LR4 (Lactobacillus_reuteri_MM41A_GEM), a genome-scale metabolic model of Limosilactobacillus reuteri. It holds 105 reactions.

Boundary reactions, extracellular space, leaves the system: 2 Aminoethyl phosphonate; 2 hydroxy 3 methyl butanoate; 2 hydroxy 3 methyl pentanoate; L 2 hydroxyisocaproate; 2 methyl butanoic acid; 2 methylbutyraldehyde; 2 methylpropanoic acid; 3 methylbutanoic acid; 3 methylbutanal; 4-Aminobutanoate; Acetate; Acetaldehyde; N Acetyl D galactosamine; N-Acetyl-D-glucosamine; N-Acetyl-D-mannosamine; R Acetoin; 2-Oxoglutarate; D-Alanine; L-Asparagine; R R 2 3 Butanediol; Benzaldehyde; Cellobiose; Methanethiol; Choline; Citrate; Diacetyl; Ethanol; Folate; Formate; D-Fructose; D-Galactose; Galactitol; Glycolaldehyde; D Gluconate; L-Glutamine; Glycine betaine; Glycerol 3-phosphate; Glycerol; Hydrogen sulfide; Hypoxanthine; L-Lactate; Lactose; D-Mannose; D-Methionine; D-Mannitol; NMN; O2; L Ornithine; Phenylacetaldehyde; Phenylethyl alcohol; Diphosphate; L-Proline; Putrescine; Pyruvate; D-Ribose; D-Sorbitol; D-Serine; Sulfate; Spermidine; Succinate; Sucrose; Trehalose; L-Tyrosine.

Boundary reactions, extracellular space, both ways: 4-Aminobenzoate; L-Aspartate; CO2; Fe2+; Iron (Fe3+); Guanine; H2O; H+; Inosine; Mn2+; Nicotinate; Ammonium; Orotate; L-Phenylalanine; Phosphate; (R)-Pantothenate; Riboflavin; Thiamin; Uracil; Xanthine; Zinc.

Boundary reactions, default, both ways: Adenine; Thymidine.

Boundary reactions, extracellular space, enters the system: L-Alanine; L-Arginine; L-Cysteine; D-Glucose; Glycine; L-Histidine; L-Isoleucine; L-Leucine; L-Lysine; L-Methionine; L-Serine; L-Threonine; L-Valine.

Boundary reactions, default, leaves the system: Dihydroxyacetone; Deoxyribose; L-Malate; Maltose.

Boundary reactions, default, enters the system: L-Glutamate.

Boundary reactions, extracellular space, closed by default: L-Tryptophan.